Francisella_tularensis_subsp._novicida_U112_SEED_model (yw595/SEED): Exchange and demand reactions
Organism: Francisella tularensis subsp. novicida U112
77 reactions.

Boundary reactions, extracellular, both ways: L-Methionine S-oxide; Urea; Uridine; Deoxyinosine; Thiamin; Na+_Na; met-L-ala-L; L-Tyrosine; HYXN; Thymidine; Deoxycytidine; Ca2+; H2O; ala-L-glu-L; Deoxyuridine; gly-asp-L; Gly-Cys; Fumarate; D-glucose-6-phosphate; gly-pro-L; L-Methionine; Sulfate; Succinate; Cytidine; L-Glutamate; Gly-Phe; Galactose; Phosphate; Gly-Tyr; Glycerol; L-Lysine; D-Methionine; Fe2+; Mn2+; Gly-Met; Mg_Mg; ala-L-Thr-L; L-Serine; H+; Zn2+; Gly-Leu; Co2+; Gly-Gln; Xylose; Deoxyadenosine; L-Proline; Ala-Leu; Nicotinamide ribonucleotide; D-Galactonate; O2; Cu2+; Cd2+; L-Arginine; Hg2+; CO2; L-alanylglycine; K+; L-methionine R-oxide; Ala-His; Glycerol-3-phosphate; Spermidine; Cl-; ala-L-asp-L; Adenosine; gly-glu-L; Deoxyguanosine; L-Malate; gly-asn-L; fe3; L-Arabinose; Putrescine; Inosine; Pb; Cys-Gly; Ala-Gln; L-Rhamnose.

Boundary reactions, cytosol, both ways: Biomass.